Pathway: Bacterial secretion system - Streptococcus parasanguinis FW213
KEGG pathway scf03070
Organism: Streptococcus parasanguinis FW213 (Prokaryotes > Bacteria > Bacilli > Streptococcus)
The steps and any description are KEGG's general ones. This genome's genes are matched to them by orthology.
Class: Environmental Information Processing > Membrane transport

## Genes
* secE (Spaf_1997): preprotein translocase subunit SecE [K03073]
* secG (Spaf_1500): preprotein translocase subunit SecG [K03075]
* secY2 (Spaf_1930): preprotein translocase subunit SecY2 [K03076]
* secY1 (Spaf_0140): preprotein translocase subunit SecY1 [K03076]
* yajC (Spaf_0390): Preprotein translocase subunit YajC [K03210]
* Spaf_1600: OxaA-like protein precursor [K03217]
* Spaf_1919: membrane protein (preprotein translocase) oxaA 1 precursor [K03217]
* secA (Spaf_1670): preprotein translocase subunit SecA [K03070; EC 7.4.2.8]
* secA2 (Spaf_1926): preprotein translocase subunit SecA2 [K03070; EC 7.4.2.8]
* ftsY (Spaf_1472): putative signal recognition particle 54 [K03110]
* Spaf_1047: signal recognition particle protein [K03106; EC 3.6.5.4]
* Spaf_1020: TatA, sec-independent protein secretion pathway component [K03116]
* tatC (Spaf_1019): Sec-independent protein translocase protein tatC [K03118]
* traG (Spaf_1129): TraG/TraD family protein [K03205; EC 7.4.2.8]
